Benzoate degradation in Levilactobacillus koreensis
Subsystem of Lactobacillus koreensis strain 26-25 (Tjmoutinho/Lactobacillus), a genome-scale metabolic model of Levilactobacillus koreensis. It holds 4 reactions and 3 genes.
The model file names no subsystems; reactions are grouped by the subsystem or pathway that their identifiers have in BiGG, VMH, KEGG or MetaCyc, so a group may be only a fragment of its pathway.

reaction | equation | compartment | EC | gene rule | PMID
(S)-3-Hydroxybutanoyl-CoA:NADP+ oxidoreductase | NADP + (S)-3-Hydroxybutyryl-CoA <=> NADPH + H+ + Acetoacetyl-CoA | cytosol | 1.1.1.157 | 637971_._3_._peg_._363 or 637971_._3_._peg_._363 | -
4-Carboxymuconolactone carboxy-lyase | H+ + 4-Carboxymuconolactone => CO2 + 3-oxoadipate-enol-lactone | cytosol | 4.1.1.44 | 637971_._3_._peg_._1741 | -
4-oxalocrotonate tautomerase | 2-Hydroxymuconate => 4-Oxalocrotonate | cytosol | 5.3.2.-, 5.3.2.6 | 637971_._3_._peg_._2718 | -
4-hydroxybenzoate,NADPH:oxygen oxidoreductase (1-hydroxylating, decarboxylating) | H2O + NADP + CO2 + Quinol => NADPH + O2 + 2 H+ + 4-Hydroxybenzoate | cytosol | 1.14.13.64 | - | -

Genes: 637971_._3_._peg_._363, 637971_._3_._peg_._1741, 637971_._3_._peg_._2718